A KEGG organism pathway
Organism: Acinetobacter sp. TTH0-4 (Prokaryotes > Bacteria > other Gammaproteobacteria > Acinetobacter)
The steps and any description are KEGG's general ones. This genome's genes are matched to them by orthology.
Only part of this genome's gene assignments is listed here.

## Reactions
* trans-Cinnamate => cis-3-(3-Carboxyethenyl)-3,5-cyclohexadiene-1,2-diol. trans-Cinnamate + Oxygen + NADH + H+ <=> cis-3-(3-Carboxyethenyl)-3,5-cyclohexadiene-1,2-diol + NAD+ (R06783, EC 1.14.12.19). Catalysed by 3-phenylpropionate/trans-cinnamate dioxygenase ferredoxin reductase component: AMQ28_08990.
* 5-Carboxy-2-pentenoyl-CoA => (3S)-3-Hydroxyadipyl-CoA. 5-Carboxy-2-pentenoyl-CoA + H2O <=> (3S)-3-Hydroxyadipyl-CoA (R06942, EC 4.2.1.17). Catalysed by enoyl-CoA hydratase: AMQ28_00735.
* Phenylpropanoate => cis-3-(Carboxy-ethyl)-3,5-cyclo-hexadiene-1,2-diol. Phenylpropanoate + Oxygen + NADH + H+ <=> cis-3-(Carboxy-ethyl)-3,5-cyclo-hexadiene-1,2-diol + NAD+ (R06782, EC 1.14.12.19). Catalysed by 3-phenylpropionate/trans-cinnamate dioxygenase ferredoxin reductase component: AMQ28_08990.
* Phenylpyruvate <=> L-Phenylalanine. L-Phenylalanine + 2-Oxoglutarate <=> Phenylpyruvate + L-Glutamate (R00694, EC 2.6.1.1, 2.6.1.57, 2.6.1.9). Catalysed by aspartate aminotransferase: AMQ28_12850; histidinol-phosphate aminotransferase: AMQ28_05130; aromatic-amino-acid transaminase: AMQ28_00450.
* Phenylpyruvate => 2-Hydroxyphenylacetate. Phenylpyruvate + Oxygen <=> 2-Hydroxyphenylacetate + CO2 (R01372, EC 1.13.11.27). Catalysed by 4-hydroxyphenylpyruvate dioxygenase: AMQ28_00460.
* 2-Phenylacetamide => Phenylacetic acid. 2-Phenylacetamide + H2O <=> Phenylacetic acid + Ammonia (R02540, EC 3.5.1.4). Catalysed by amidase: AMQ28_01085.

Name of this pathway: Phenylalanine metabolism - Acinetobacter sp. TTH0-4
KEGG pathway att00360
Class: Metabolism > Amino acid metabolism
